# Naphthalene degradation - Pseudomonas fluorescens Pf0-1
KEGG pathway pfo00626
Organism: Pseudomonas fluorescens Pf0-1 (Prokaryotes > Bacteria > other Gammaproteobacteria > Pseudomonas)
The steps and any description are KEGG's general ones. This genome's genes are matched to them by orthology.
Class: Metabolism > Xenobiotics biodegradation and metabolism

## Reactions
- 1-Hydroxymethylnaphthalene => 1-Naphthaldehyde. 1-Hydroxymethylnaphthalene + NAD+ <=> 1-Naphthaldehyde + NADH + H+ (R06917, EC 1.1.1.1). Catalysed by S-(hydroxymethyl)glutathione dehydrogenase / alcohol dehydrogenase: Pfl01_1125; alcohol dehydrogenase: Pfl01_1311.
- (2-Naphthyl)methanol => 2-Naphthaldehyde. (2-Naphthyl)methanol + NAD+ <=> 2-Naphthaldehyde + NADH + H+ (R06927, EC 1.1.1.1). Catalysed by S-(hydroxymethyl)glutathione dehydrogenase / alcohol dehydrogenase: Pfl01_1125; alcohol dehydrogenase: Pfl01_1311.
